# Nucleotide metabolism - Sulfurimonas diazotrophicus
KEGG pathway sdiz01232
Organism: Sulfurimonas diazotrophicus (Prokaryotes > Bacteria > Campylobacterota > Sulfurimonas)
Derived from the reference map by orthology, which does not show that the pathway is active here.
Only part of this genome's gene assignments is listed here.
Class: Pathway map

[Adenine ribonucleotide biosynthesis, IMP => ADP,ATP (module M00049, complete in this genome)]
Step 1: IMP => N6-(1,2-Dicarboxyethyl)-AMP. GTP + IMP + L-Aspartate <=> GDP + Orthophosphate + N6-(1,2-Dicarboxyethyl)-AMP (R01135, EC 6.3.4.4). Catalysed by adenylosuccinate synthase: WCY31_01240.
Step 2: N6-(1,2-Dicarboxyethyl)-AMP => AMP. N6-(1,2-Dicarboxyethyl)-AMP <=> Fumarate + AMP (R01083, EC 4.3.2.2). Catalysed by adenylosuccinate lyase: purB (WCY31_12710).
Step 3: AMP <=> ADP. Reaction R00127 or R00333.
Step 4: ADP <=> ATP. ATP + NDP <=> ADP + Nucleoside triphosphate (R00331, EC 2.7.4.6). Catalysed by nucleoside-diphosphate kinase: ndk (WCY31_03150).

[Deoxyribonucleotide biosynthesis, ADP/GDP/CDP/UDP => dATP/dGTP/dCTP/dUTP (module M00053, partly present)]
Step 1: ADP => dADP. Reaction R02017.
Step 2: dADP <=> dATP. ATP + dADP <=> ADP + dATP (R01137, EC 2.7.4.6). Catalysed by nucleoside-diphosphate kinase: ndk.
Step 3: New starting compound: GDP => dGDP. Reaction R02019.
Step 4: dGDP <=> dGTP. ATP + dGDP <=> ADP + dGTP (R01857, EC 2.7.4.6). Catalysed by nucleoside-diphosphate kinase: ndk.
Step 5: New starting compound: CDP => dCDP. Reaction R02024.
Step 6: dCDP <=> dCTP. ATP + dCDP <=> ADP + dCTP (R02326, EC 2.7.4.6). Catalysed by nucleoside-diphosphate kinase: ndk.
Step 7: New starting compound: UDP <=> dUDP. Reaction R02018.
Step 8: dUDP <=> dUTP. ATP + dUDP <=> ADP + dUTP (R02331, EC 2.7.4.6). Catalysed by nucleoside-diphosphate kinase: ndk.

[Guanine ribonucleotide biosynthesis, IMP => GDP,GTP (module M00050, partly present)]
Step 1: IMP => Xanthosine 5'-phosphate. IMP + NAD+ + H2O <=> Xanthosine 5'-phosphate + NADH + H+ (R01130, EC 1.1.1.205). Catalysed by IMP dehydrogenase: guaB (WCY31_08705).
Step 2: Xanthosine 5'-phosphate => GMP. Reaction R01230 or R01231.
Step 3: GMP <=> GDP. ATP + GMP <=> ADP + GDP (R00332, EC 2.7.4.8). Catalysed by guanylate kinase: gmk (WCY31_11455).
Step 4: GDP <=> GTP. ATP + GDP <=> ADP + GTP (R00330, EC 2.7.4.6). Catalysed by nucleoside-diphosphate kinase: ndk.

[Pyrimidine ribonucleotide biosynthesis, UMP => UDP/UTP,CDP/CTP (module M00052, partly present)]
Step 1: UMP <=> UDP. ATP + UMP <=> ADP + UDP (R00158, EC 2.7.4.22). Catalysed by uridylate kinase: pyrH (WCY31_10270).
Step 2: UDP <=> UTP. ATP + UDP <=> ADP + UTP (R00156, EC 2.7.4.6). Catalysed by nucleoside-diphosphate kinase: ndk.
Step 3: UTP => CTP. Reaction R00571 or R00573.
Step 4: CTP <=> CDP. ATP + CDP <=> ADP + CTP (R00570, EC 2.7.4.6). Catalysed by nucleoside-diphosphate kinase: ndk.

[Further reactions]
* dTMP => dTDP. ATP + dTMP <=> ADP + dTDP (R02094, EC 2.7.4.9). Catalysed by dTMP kinase: tmk (WCY31_05020).
* dTDP <=> dTTP. ATP + dTDP <=> ADP + dTTP (R02093, EC 2.7.4.6). Catalysed by nucleoside-diphosphate kinase: ndk.
* IMP => Inosine. IMP + H2O <=> Inosine + Orthophosphate (R01126, EC 3.1.3.5). Catalysed by 5'/3'-nucleotidase: surE (WCY31_10640).
* AMP => Adenosine. AMP + H2O <=> Adenosine + Orthophosphate (R00183, EC 3.1.3.5). Catalysed by 5'/3'-nucleotidase: surE.
* GMP => Guanosine. GMP + H2O <=> Guanosine + Orthophosphate (R01227, EC 3.1.3.5). Catalysed by 5'/3'-nucleotidase: surE.
* Adenine => Hypoxanthine. Adenine + H2O <=> Hypoxanthine + Ammonia (R01244, EC 3.5.4.2). Catalysed by adenine deaminase: ade (WCY31_11510).
* dGTP => Deoxyguanosine. dGTP + H2O <=> Deoxyguanosine + Triphosphate (R01856, EC 3.1.5.1). Catalysed by dGTPase: dgt (WCY31_12760).
* dGMP => Deoxyguanosine. dGMP + H2O <=> Deoxyguanosine + Orthophosphate (R01968, EC 3.1.3.5). Catalysed by 5'/3'-nucleotidase: surE.
* dGMP <=> dGDP. ATP + dGMP <=> ADP + dGDP (R02090, EC 2.7.4.8). Catalysed by guanylate kinase: gmk.
* Uracil => UMP. UMP + Diphosphate <=> Uracil + 5-Phospho-alpha-D-ribose 1-diphosphate (R00966, EC 2.4.2.9). Catalysed by uracil phosphoribosyltransferase: upp (WCY31_01820).
* UMP => Uridine. UMP + H2O <=> Uridine + Orthophosphate (R00963, EC 3.1.3.5). Catalysed by 5'/3'-nucleotidase: surE.
* CMP => Cytidine. CMP + H2O <=> Cytidine + Orthophosphate (R00511, EC 3.1.3.5). Catalysed by 5'/3'-nucleotidase: surE.
* dUMP => dUDP. ATP + dUMP <=> ADP + dUDP (R02098, EC 2.7.4.9). Catalysed by dTMP kinase: tmk.
* dUMP => Deoxyuridine. dUMP + H2O <=> Deoxyuridine + Orthophosphate (R02102, EC 3.1.3.5). Catalysed by 5'/3'-nucleotidase: surE.
* dCMP => Deoxycytidine. dCMP + H2O <=> Deoxycytidine + Orthophosphate (R01664, EC 3.1.3.5). Catalysed by 5'/3'-nucleotidase: surE.
* dCTP => dUTP. dCTP + H2O <=> dUTP + Ammonia (R02325, EC 3.5.4.13). Catalysed by dCTP deaminase: dcd (WCY31_12200).
* dTMP => Thymidine. dTMP + H2O <=> Thymidine + Orthophosphate (R01569, EC 3.1.3.5). Catalysed by 5'/3'-nucleotidase: surE.
* dTTP => dTMP. dTTP + H2O <=> dTMP + Diphosphate (R11323, EC 3.6.1.-). Catalysed by nucleoside triphosphate pyrophosphatase: maf (WCY31_02085).
* Xanthosine 5'-phosphate => Xanthosine. Xanthosine 5'-phosphate + H2O <=> Xanthosine + Orthophosphate (R02719, EC 3.1.3.5). Catalysed by 5'/3'-nucleotidase: surE.
* UTP => UMP. UTP + H2O <=> UMP + Diphosphate (R00662, EC 3.6.1.-). Catalysed by nucleoside triphosphate pyrophosphatase: maf.
* CTP => CMP. CTP + H2O <=> CMP + Diphosphate (R00515, EC 3.6.1.-). Catalysed by nucleoside triphosphate pyrophosphatase: maf.
* XTP => Xanthosine 5'-phosphate. XTP + H2O <=> Xanthosine 5'-phosphate + Diphosphate (R02720, EC 3.6.1.66). Catalysed by XTP/dITP diphosphohydrolase: rdgB (WCY31_12285).
* dIDP <=> dITP. ATP + dIDP <=> ADP + dITP (R03530, EC 2.7.4.6). Catalysed by nucleoside-diphosphate kinase: ndk.
* dITP => 2'-Deoxyinosine 5'-phosphate. dITP + H2O <=> 2'-Deoxyinosine 5'-phosphate + Diphosphate (R03531, EC 3.6.1.66). Catalysed by XTP/dITP diphosphohydrolase: rdgB.
* 2'-Deoxyinosine 5'-phosphate => Deoxyinosine. 2'-Deoxyinosine 5'-phosphate + H2O <=> Deoxyinosine + Orthophosphate (R12958, EC 3.1.3.5). Catalysed by 5'/3'-nucleotidase: surE.
* IDP <=> ITP. ATP + IDP <=> ADP + ITP (R00722, EC 2.7.4.6). Catalysed by nucleoside-diphosphate kinase: ndk.
* dAMP => Deoxyadenosine. dAMP + H2O <=> Deoxyadenosine + Orthophosphate (R02088, EC 3.1.3.5). Catalysed by 5'/3'-nucleotidase: surE.

[Modules complete in this genome]
* Adenine ribonucleotide biosynthesis, IMP => ADP,ATP (M00049)
